One subsystem of OCT_reduced_model_CF_WT_P2_Bio143 (LewisLabUCSD/iCHO3K), a genome-scale metabolic model of an organism or community that the file does not name: 75 reactions.

Boundary reactions, extracellular space, leaves the system: 7,8-dihydrobiopterin; keto-phenylpyruvate; 5beta-cholestane-3alpha,7alpha,26-triol; 2 hydroxybutyrate c4h7o3; 2-hydroxyphenylacetate; 4-aminobutanal; 5-oxoproline; acetate; Acetone; beta-alanine; l-alanine; l-aspartate(1-); (r)-3-hydroxybutanoate; bilirubin beta-diglucuronide; (5z,9e,14z)-(8xi,11r,12s)-11,12-epoxy-8-hydroxyicosa-5,9,14-trienoate; alloxan; citrate; carbon monoxide; cytosine; deoxyguanosine; deoxyuridine; formate; (gal)4 (glc)1 (glcnac)2 (lfuc)1 (cer)1 (14); galactitol; l-glutamate(1-); glycine; (s)-glycerate; oxidized glutathione; guanine; apoa1; lactose-6p; hypoxanthine; keratan sulfate ii (core 2-linked); keratan sulfate ii (core 4-linked); (r)-lactate; (s)-lactate; l-cystine; (s)-malate(2-); ammonium; 9-o-acetylated gd3; oxalate; l-proline; 5-phospho-alpha-d-ribose 1-diphosphate; ubiquinone-10; (s)-3-sulfonatolactate(2-); thymine c5h6n2o2; thiosulfate; l-tyrosine; urea ch4n2o; n(1)-acetylspermidine; trans-delta-2-heptadecanoic acid.
Boundary reactions, extracellular space, enters the system: trans 4 hydroxy l proline c5h9no3; l-argininium(1+); l-asparagine; l-cysteine; d-glucose; l-glutamine; l-histidine; l-isoleucine; l-leucine; l-lysinium(1+); l-methionine; l-phenylalanine; pyruvate; l-serine; l-threonine; l-tryptophan; l-valine.
Boundary reactions, extracellular space, both ways: ethanol; proton; h2o; bicarbonate; o2; phosphate; sulfate.

Subsystem: EXTRACELLULAR EXCHANGE